A KEGG organism pathway
Organism: Streptococcus pneumoniae G54 (serotype 19F) (Prokaryotes > Bacteria > Bacilli > Streptococcus)
Derived from the reference map by orthology, which does not show that the pathway is active here.

## Reaction sequence 1
1) Chorismate => Anthranilate. Chorismate + Ammonia <=> Anthranilate + Pyruvate + H2O (R00985, EC 4.1.3.27). Catalysed by anthranilate synthase component I: trpE (SPG_1713); anthranilate synthase component II: trpG (SPG_1712). Alternatively: Chorismate + L-Glutamine <=> Anthranilate + Pyruvate + L-Glutamate (R00986, EC 4.1.3.27). Catalysed by anthranilate synthase component I: trpE; anthranilate synthase component II: trpG.
2) Anthranilate <=> N-(5-Phospho-D-ribosyl)anthranilate. N-(5-Phospho-D-ribosyl)anthranilate + Diphosphate <=> Anthranilate + 5-Phospho-alpha-D-ribose 1-diphosphate (R01073, EC 2.4.2.18). Catalysed by anthranilate phosphoribosyltransferase: trpD (SPG_1711).
3) N-(5-Phospho-D-ribosyl)anthranilate <=> 1-(2-Carboxyphenylamino)-1-deoxy-D-ribulose 5-phosphate (R03509, EC 5.3.1.24). Catalysed by phosphoribosylanthranilate isomerase: trpF (SPG_1709).
4) 1-(2-Carboxyphenylamino)-1-deoxy-D-ribulose 5-phosphate <=> Indoleglycerol phosphate. 1-(2-Carboxyphenylamino)-1-deoxy-D-ribulose 5-phosphate <=> Indoleglycerol phosphate + CO2 + H2O (R03508, EC 4.1.1.48). Catalysed by indole-3-glycerol phosphate synthase: trpC (SPG_1710).
5) Indoleglycerol phosphate <=> L-Tryptophan. L-Serine + Indoleglycerol phosphate <=> L-Tryptophan + D-Glyceraldehyde 3-phosphate + H2O (R02722, EC 4.2.1.20). Catalysed by tryptophan synthase alpha chain: trpA (SPG_1707); tryptophan synthase beta chain: trpB (SPG_1708).

## Reaction sequence 2 (genes listed for only part of it)
1) Phosphoenolpyruvate + D-Erythrose 4-phosphate => 2-Dehydro-3-deoxy-D-arabino-heptonate 7-phosphate. Phosphoenolpyruvate + D-Erythrose 4-phosphate + H2O <=> 2-Dehydro-3-deoxy-D-arabino-heptonate 7-phosphate + Orthophosphate (R01826, EC 2.5.1.54). Catalysed by 3-deoxy-7-phosphoheptulonate synthase: SPG_1606, SPG_1607.
2) 2-Dehydro-3-deoxy-D-arabino-heptonate 7-phosphate => 3-Dehydroquinate. 2-Dehydro-3-deoxy-D-arabino-heptonate 7-phosphate <=> 3-Dehydroquinate + Orthophosphate (R03083, EC 4.2.3.4). Catalysed by 3-dehydroquinate synthase: aroB (SPG_1316).
3) 3-Dehydroquinate <=> 3-Dehydroshikimate. 3-Dehydroquinate <=> 3-Dehydroshikimate + H2O (R03084, EC 4.2.1.10). Catalysed by 3-dehydroquinate dehydratase I: aroD (SPG_1318).
4) 3-Dehydroshikimate <=> Shikimate. Reaction R02413. No gene is listed for this step.
5) Shikimate => Shikimate 3-phosphate. ATP + Shikimate <=> ADP + Shikimate 3-phosphate (R02412, EC 2.7.1.71). Catalysed by shikimate kinase: SPG_1311.
6) Shikimate 3-phosphate <=> 5-O-(1-Carboxyvinyl)-3-phosphoshikimate. Phosphoenolpyruvate + Shikimate 3-phosphate <=> Orthophosphate + 5-O-(1-Carboxyvinyl)-3-phosphoshikimate (R03460, EC 2.5.1.19). Catalysed by 3-phosphoshikimate 1-carboxyvinyltransferase: SPG_1312.
7) 5-O-(1-Carboxyvinyl)-3-phosphoshikimate => Chorismate. 5-O-(1-Carboxyvinyl)-3-phosphoshikimate <=> Chorismate + Orthophosphate (R01714, EC 4.2.3.5). Catalysed by chorismate synthase: aroC (SPG_1315).

## Reaction sequence 3 (genes listed for only part of it)
1) Chorismate <=> Prephenate (R01715, EC 5.4.99.5). Catalysed by chorismate mutase: SPG_1190.
2) Prephenate => Phenylpyruvate. Prephenate <=> Phenylpyruvate + H2O + CO2 (R01373, EC 4.2.1.51). Catalysed by prephenate dehydratase: SPG_1310.
3) Phenylpyruvate <=> L-Phenylalanine. Reaction R00694. No gene is listed for this step.

## Further reactions
* Prephenate <=> 3-(4-Hydroxyphenyl)pyruvate. Prephenate + NAD+ <=> 3-(4-Hydroxyphenyl)pyruvate + CO2 + NADH + H+ (R01728, EC 1.3.1.12). Catalysed by prephenate dehydrogenase: tyrA (SPG_1314).
* L-Arogenate => L-Phenylalanine. L-Arogenate <=> L-Phenylalanine + H2O + CO2 (R00691, EC 4.2.1.51). Catalysed by prephenate dehydratase: SPG_1310.
* Indoleglycerol phosphate <=> Indole. Indoleglycerol phosphate <=> Indole + D-Glyceraldehyde 3-phosphate (R02340, EC 4.2.1.20). Catalysed by tryptophan synthase alpha chain: trpA; tryptophan synthase beta chain: trpB.
* Indole => L-Tryptophan. L-Serine + Indole <=> L-Tryptophan + H2O (R00674, EC 4.2.1.20). Catalysed by tryptophan synthase alpha chain: trpA; tryptophan synthase beta chain: trpB.

Name of this pathway: Phenylalanine, tyrosine and tryptophan biosynthesis - Streptococcus pneumoniae G54 (serotype 19F)
KEGG pathway spx00400
Class: Metabolism > Amino acid metabolism

## Modules complete in this genome
* Tryptophan biosynthesis, chorismate => tryptophan (M00023)
